# Lysine degradation - Escherichia coli O145:H28 RM13514 (EHEC)
KEGG pathway ecoo00310
Organism: Escherichia coli O145:H28 RM13514 (EHEC) (Prokaryotes > Bacteria > Enterobacteria > Escherichia)
Derived from the reference map by orthology, which does not show that the pathway is active here.
Class: Metabolism > Amino acid metabolism

[Lysine degradation, bacteria, L-lysine => succinate (module M00956, complete in this genome)]
(1) L-Lysine => Cadaverine. L-Lysine <=> Cadaverine + CO2 (R00462, EC 4.1.1.18). Catalysed by lysine decarboxylase: ldcC (ECRM13514_0194), cadA (ECRM13514_5348).
(2) Cadaverine => 5-Aminopentanal. Cadaverine + 2-Oxoglutarate <=> 5-Aminopentanal + L-Glutamate (R12214, EC 2.6.1.82). Catalysed by putrescine aminotransferase: ygjG (ECRM13514_4033).
(3) 5-Aminopentanal => 5-Aminopentanoate. 5-Aminopentanal + NAD+ + H2O <=> 5-Aminopentanoate + NADH + H+ (R12215, EC 1.2.1.19). Catalysed by aminobutyraldehyde dehydrogenase: ECRM13514_1955.
(4) 5-Aminopentanoate <=> 5-Oxopentanoate. 5-Aminopentanoate + 2-Oxoglutarate <=> 5-Oxopentanoate + L-Glutamate (R02274, EC 2.6.1.48). Catalysed by 4-aminobutyrate aminotransferase / (S)-3-amino-2-methylpropionate transaminase / 5-aminovalerate transaminase: gapT (ECRM13514_3500).
(5) 5-Oxopentanoate <=> Glutarate. 5-Oxopentanoate + NAD+ + H2O <=> Glutarate + NADH + H+ (R02401, EC 1.2.1.20). Catalysed by succinate-semialdehyde dehydrogenase / glutarate-semialdehyde dehydrogenase: gapD (ECRM13514_3499).
(6) Glutarate + 2-Oxoglutarate => (S)-2-Hydroxyglutarate + Succinate. Glutarate + 2-Oxoglutarate + Oxygen <=> (S)-2-Hydroxyglutarate + Succinate + CO2 (R12216, EC 1.14.11.64). Catalysed by glutarate dioxygenase: csiD (ECRM13514_3497).
(7) (S)-2-Hydroxyglutarate => 2-Oxoglutarate. (S)-2-Hydroxyglutarate + Quinone <=> 2-Oxoglutarate + Hydroquinone (R12217, EC 1.1.5.13). Catalysed by (S)-2-hydroxyglutarate dehydrogenase: ygaF (ECRM13514_3498).

[Lysine degradation, bacteria, L-lysine => glutarate => succinate/acetyl-CoA (module M00957, partly present)]
(1) L-Lysine => 5-Aminopentanamide. Reaction R00449. No gene is listed for this step.
(2) 5-Aminopentanamide => 5-Aminopentanoate. Reaction R02273. No gene is listed for this step.
(3) 5-Aminopentanoate <=> 5-Oxopentanoate. Reaction R02274 (gapT), as in step 4 of module M00956.
(4) 5-Oxopentanoate <=> Glutarate. Reaction R02401 (gapD), as in step 5 of module M00956.
(5) Glutarate + 2-Oxoglutarate => (S)-2-Hydroxyglutarate + Succinate. Reaction R12216 (csiD), as in step 6 of module M00956.
(6) (S)-2-Hydroxyglutarate => 2-Oxoglutarate. Reaction R12217 (ygaF), as in step 7 of module M00956.
(7) From the product of step 4: Glutarate => Glutaryl-CoA. Reaction R13035. No gene is listed for this step.
(8) Glutaryl-CoA => Crotonoyl-CoA. Reaction R02488. No gene is listed for this step.
(9) Crotonoyl-CoA => (S)-3-Hydroxybutanoyl-CoA. (S)-3-Hydroxybutanoyl-CoA <=> Crotonoyl-CoA + H2O (R03026, EC 4.2.1.17). Catalysed by enoyl-CoA hydratase: paaA (ECRM13514_1992); 3-hydroxyacyl-CoA dehydrogenase / enoyl-CoA hydratase / 3-hydroxybutyryl-CoA epimerase: fadJ (ECRM13514_3100); 3-hydroxyacyl-CoA dehydrogenase / enoyl-CoA hydratase / 3-hydroxybutyryl-CoA epimerase / enoyl-CoA isomerase: fadB (ECRM13514_4917).
(10) (S)-3-Hydroxybutanoyl-CoA <=> Acetoacetyl-CoA. (S)-3-Hydroxybutanoyl-CoA + NAD+ <=> Acetoacetyl-CoA + NADH + H+ (R01975, EC 1.1.1.35). Catalysed by 3-hydroxyacyl-CoA dehydrogenase / enoyl-CoA hydratase / 3-hydroxybutyryl-CoA epimerase: fadJ; 3-hydroxyacyl-CoA dehydrogenase / enoyl-CoA hydratase / 3-hydroxybutyryl-CoA epimerase / enoyl-CoA isomerase: fadB.
(11) Acetoacetyl-CoA => Acetyl-CoA. 2 Acetyl-CoA <=> CoA + Acetoacetyl-CoA (R00238, EC 2.3.1.9). Catalysed by acetyl-CoA C-acetyltransferase: ECRM13514_1915, yqeF (ECRM13514_3709).

[Further reactions]
L-Lysine <=> D-Lysine (R00460, EC 5.1.1.10). Catalysed by amino-acid racemase: ygeA (ECRM13514_3705).
2-Oxoadipate => (R)-2-Hydroxyglutarate. 2-Oxoadipate + Oxygen <=> (R)-2-Hydroxyglutarate + CO2 (R13011, EC 1.13.11.93). Catalysed by 2-oxoadipate dioxygenase/decarboxylase: ECRM13514_1973.
(R)-2-Hydroxyglutarate <=> 2-Oxoglutarate (R13036, EC 1.1.-.-). Catalysed by (R)-2-hydroxyglutarate dehydrogenase: ydiJ (ECRM13514_2182).
[Dihydrolipoyllysine-residue succinyltransferase] S-glutaryldihydrolipoyllysine => Glutaryl-CoA. Glutaryl-CoA + Enzyme N6-(dihydrolipoyl)lysine <=> CoA + [Dihydrolipoyllysine-residue succinyltransferase] S-glutaryldihydrolipoyllysine (R02571, EC 2.3.1.61). Catalysed by 2-oxoglutarate dehydrogenase E2 component (dihydrolipoamide succinyltransferase): sucB (ECRM13514_0740).
Enzyme N6-(dihydrolipoyl)lysine => Enzyme N6-(lipoyl)lysine. Enzyme N6-(dihydrolipoyl)lysine + NAD+ <=> Enzyme N6-(lipoyl)lysine + NADH + H+ (R07618, EC 1.8.1.4). Catalysed by dihydrolipoyl dehydrogenase: lpdA (ECRM13514_0118).

[Modules complete in this genome]
Lysine degradation, bacteria, L-lysine => succinate (M00956)
